Cardiolipin Biosynthesis CL(22:5(7Z,10Z,13Z,16Z,19Z)/22:5(7Z,10Z,13Z,16Z,19Z)/22:5(7Z,10Z,13Z,16Z,19Z)/22:6(4Z,7Z,10Z,13Z,16Z,19Z)) (SMP0095604, PW096625)

Organism: Rattus norvegicus
Category: Metabolic

Summary:
Cardiolipin (CL) is an important component of the inner mitochondrial membrane where it constitutes about 20% of the total lipid composition. It is essential for the optimal function of numerous enzymes that are involved in mitochondrial energy metabolism (Wikipedia). Cardiolipin biosynthesis occurs mainly in the mitochondria, but there also exists an alternative synthesis route for CDP-diacylglycerol that takes place in the endoplasmic reticulum. This second route may supplement this pathway. All membrane-localized enzymes are coloured dark green in the image. First, dihydroxyacetone phosphate (or glycerone phosphate) from glycolysis is used by the cytosolic enzyme glycerol-3-phosphate dehydrogenase [NAD(+)] to synthesize sn-glycerol 3-phosphate. Second, the mitochondrial outer membrane enzyme glycerol-3-phosphate acyltransferase esterifies an acyl-group to the sn-1 position of sn-glycerol 3-phosphate to form 1-acyl-sn-glycerol 3-phosphate (lysophosphatidic acid or LPA). Third, the enzyme 1-acyl-sn-glycerol-3-phosphate acyltransferase converts LPA into phosphatidic acid (PA or 1,2-diacyl-sn-glycerol 3-phosphate) by esterifying an acyl-group to the sn-2 position of the glycerol backbone. PA is then transferred to the inner mitochondrial membrane to continue cardiolipin synthesis. Fourth, magnesium-dependent phosphatidate cytidylyltransferase catalyzes the conversion of PA into CDP-diacylglycerol. Fifth, CDP-diacylglycerol--glycerol-3-phosphate 3-phosphatidyltransferase synthesizes phosphatidylglycerophosphate (PGP). Sixth, phosphatidylglycerophosphatase and protein-tyrosine phosphatase dephosphorylates PGP to form phosphatidylglycerol (PG). Last, cardiolipin synthase catalyzes the synthesis of cardiolipin by transferring a phosphatidyl group from a second CDP-diacylglycerol to PG. It requires a divalent metal cation cofactor.

Steps:
1. NADH + Dihydroxyacetone phosphate + Hydrogen Ion => NAD + Glycerol 3-phosphate; catalyst: Glycerol-3-phosphate dehydrogenase [NAD(+)], cytoplasmic (Gpd1l)
2. Clupanodonoyl-CoA + Glycerol 3-phosphate => Coenzyme A + LPA(22:5(7Z,10Z,13Z,16Z,19Z)/0:0); catalyst: Glycerol-3-phosphate acyltransferase 2, mitochondrial (Gpat2)
3. Clupanodonoyl-CoA + LPA(22:5(7Z,10Z,13Z,16Z,19Z)/0:0) => Coenzyme A + PA(22:5(7Z,10Z,13Z,16Z,19Z)/22:5(7Z,10Z,13Z,16Z,19Z)); catalyst: 1-acylglycerol-3-phosphate O-acyltransferase 1
4. Transport: PA(22:5(7Z,10Z,13Z,16Z,19Z)/22:5(7Z,10Z,13Z,16Z,19Z)) [Mitochondrial Outer Membrane] => PA(22:5(7Z,10Z,13Z,16Z,19Z)/22:5(7Z,10Z,13Z,16Z,19Z)) [Mitochondrial Inner Membrane]
5. Cytidine triphosphate + PA(22:5(7Z,10Z,13Z,16Z,19Z)/22:5(7Z,10Z,13Z,16Z,19Z)) => CDP-DG(22:5(7Z,10Z,13Z,16Z,19Z)/22:5(7Z,10Z,13Z,16Z,19Z)) + Pyrophosphate; catalyst: Phosphatidate cytidylyltransferase (Cds2); EC 2.7.7.41
6. CDP-DG(22:5(7Z,10Z,13Z,16Z,19Z)/22:5(7Z,10Z,13Z,16Z,19Z)) + Glycerol 3-phosphate => Cytidine monophosphate + PGP(22:5(7Z,10Z,13Z,16Z,19Z)/22:5(7Z,10Z,13Z,16Z,19Z)); catalyst: CDP-diacylglycerol--glycerol-3-phosphate 3-phosphatidyltransferase (Pgs1); EC 2.7.8.5
7. Water + PGP(22:5(7Z,10Z,13Z,16Z,19Z)/22:5(7Z,10Z,13Z,16Z,19Z)) => PG(22:5(7Z,10Z,13Z,16Z,19Z)/22:5(7Z,10Z,13Z,16Z,19Z)) + Phosphate; catalyst: Phosphatidylglycerophosphatase and protein-tyrosine phosphatase 1 (Ptpmt1)
8. PG(22:5(7Z,10Z,13Z,16Z,19Z)/22:5(7Z,10Z,13Z,16Z,19Z)) + CDP-DG(22:5(7Z,10Z,13Z,16Z,19Z)/22:6(4Z,7Z,10Z,13Z,16Z,19Z)) => Cytidine monophosphate + CL(22:5(7Z,10Z,13Z,16Z,19Z)/22:5(7Z,10Z,13Z,16Z,19Z)/22:5(7Z,10Z,13Z,16Z,19Z)/22:6(4Z,7Z,10Z,13Z,16Z,19Z)); catalyst: Cardiolipin synthase (CMP-forming) (Crls1)

Linked pathways:
Glycolysis via Dihydroxyacetone phosphate

Proteins:
Phosphatidate cytidylyltransferase (Cds2, G3V8W2); Phosphatidylglycerophosphatase and protein-tyrosine phosphatase 1 (Ptpmt1, G3V7B6); CDP-diacylglycerol--glycerol-3-phosphate 3-phosphatidyltransferase (Pgs1, D4A5W8); Cardiolipin synthase (CMP-forming) (Crls1, Q5U2V5); Glycerol-3-phosphate dehydrogenase [NAD(+)] (Gpd1l, D3ZAP9); Glycerol-3-phosphate acyltransferase 2, mitochondrial (Gpat2, D3ZI76); 1-acylglycerol-3-phosphate O-acyltransferase 1

Metabolites:
CDP-DG(22:5(7Z,10Z,13Z,16Z,19Z)/22:5(7Z,10Z,13Z,16Z,19Z)); CDP-DG(22:5(7Z,10Z,13Z,16Z,19Z)/22:6(4Z,7Z,10Z,13Z,16Z,19Z)); CL(22:5(7Z,10Z,13Z,16Z,19Z)/22:5(7Z,10Z,13Z,16Z,19Z)/22:5(7Z,10Z,13Z,16Z,19Z)/22:6(4Z,7Z,10Z,13Z,16Z,19Z)); Clupanodonoyl-CoA; Coenzyme A; Cytidine monophosphate; Cytidine triphosphate; Dihydroxyacetone phosphate; Glycerol 3-phosphate; Hydrogen Ion; LPA(22:5(7Z,10Z,13Z,16Z,19Z)/0:0); NAD; NADH; PA(22:5(7Z,10Z,13Z,16Z,19Z)/22:5(7Z,10Z,13Z,16Z,19Z)); PG(22:5(7Z,10Z,13Z,16Z,19Z)/22:5(7Z,10Z,13Z,16Z,19Z)); PGP(22:5(7Z,10Z,13Z,16Z,19Z)/22:5(7Z,10Z,13Z,16Z,19Z)); Phosphate; Pyrophosphate; Water